AGORA2 Escherichia coli 179100: Vitamin B6 metabolism
Organism: Escherichia coli 179100
15 reactions and 20 genes.

- D-Erythrose 4-phosphate + H2O + NAD+ <=> 4-Phospho-D-erythronate + 2 H+ + NADH in the cytosol. Erythrose 4-phosphate dehydrogenase (EC 1.2.1.72), encoded by 1125652.3.1615.peg.
- 4-Phospho-D-erythronate + NAD+ <=> H+ + NADH + 2-Oxo-3-hydroxy-4-phosphobutanoate in the cytosol. Erythronate 4-phosphate (4per) dehydrogenase (EC 1.1.1.290), encoded by 1125652.3.2557_3.peg or 1125652.3.3289_4.peg.
- L-glutamate + 2-Oxo-3-hydroxy-4-phosphobutanoate <=> 2-Oxoglutarate + O-Phospho-4-hydroxy-L-threonine in the cytosol. O-Phospho-4-hydroxy-L-threonine:2-oxoglutarate aminotransferase (EC 2.6.1.52), encoded by 1125652.3.1108.peg.
- H2O + O-Phospho-4-hydroxy-L-threonine => 4-Hydroxy-L-threonine + phosphate in the cytosol. 4-Hydroxy-L-threonine synthase (EC 4.2.3.1), encoded by WP_001399689.1 or EC179100_RS01690.
- NAD+ + O-Phospho-4-hydroxy-L-threonine <=> 2-Amino-3-oxo-4-phosphonooxybutyrate + H+ + NADH in the cytosol. NAD-dependent threonine 4-phosphate dehydrogenase (EC 1.1.1.262), encoded by 1125652.3.48_6.peg.
- 2-Amino-3-oxo-4-phosphonooxybutyrate + H+ => 3-Amino-2-oxopropyl phosphate + CO2 in the cytosol. 4-hydroxythreonine-4-phosphate dehydrogenase (EC 1.1.1.262), encoded by EC179100_RS24135 or WP_000241259.1.
- 3-Amino-2-oxopropyl phosphate + 1-deoxy-D-xylulose 5-phosphate => 2 H2O + H+ + Pyridoxine 5-phosphate + phosphate in the cytosol. pyridoxine 5-phosphate synthase (EC 2.6.99.2), encoded by 1125652.3.2952.peg.
- O2 + Pyridoxine 5-phosphate => Hydrogen peroxide + Pyridoxal 5-phosphate in the cytosol. Pyridoxine 5-Phosphate Oxidase (EC 1.4.3.5), encoded by 1125652.3.1857.peg.
- H2O + Pyridoxal 5-phosphate => phosphate + Pyridoxal in the cytosol. Pyridoxal 5-Phosphate Phosphatase (EC 3.1.3.74), encoded by 1125652.3.765_16.peg.
- ATP + Pyridoxal => ADP + H+ + Pyridoxal 5-phosphate in the cytosol. Pyridoxal Kinase (EC 2.7.1.35), encoded by 1125652.3.1855_11.peg or 1125652.3.2784_11.peg.
- NAD+ + Pyridoxine 5-phosphate => H+ + NADH + Pyridoxal 5-phosphate in the cytosol. pyridoxine 5-phosphate oxidase (anaerboic (EC 1.4.3.5), no gene assigned.
- NAD+ + O-Phospho-4-hydroxy-L-threonine <=> 3-Amino-2-oxopropyl phosphate + CO2 + NADH in the cytosol. 4-(phosphonooxy)threonine:NAD oxidoreductase, encoded by EC179100_RS24135 or WP_000241259.1.
- ATP + Pyridoxamine => ADP + H+ + Pyridoxamine 5-phosphate in the cytosol. Pyridoxamine Kinase (EC 2.7.1.35), encoded by (EC179100_RS11595 or EC179100_RS15835 or WP_000789751.1) or (EC179100_RS01695 or WP_001505062.1).
- H2O + O2 + Pyridoxamine 5-phosphate => Hydrogen peroxide + Ammonium + Pyridoxal 5-phosphate in the cytosol. Pyridoxamine 5-Phosphate Oxidase (EC 1.4.3.5), encoded by EC179100_RS15825.
- ATP + Pyridoxine => ADP + H+ + Pyridoxine 5-phosphate in the cytosol. Pyridoxine Kinase (EC 2.7.1.35), encoded by (EC179100_RS15835 or WP_000789751.1 or EC179100_RS11595) or (WP_001505062.1 or EC179100_RS01695).